L-aspartate degradation I in an organism or community that the file does not name
Subsystem of GCA_006742065.1 (dienerlab/2026_strain_course), a genome-scale metabolic model of an organism or community that the file does not name. It holds 7 reactions and 5 genes.

1. L-Aspartate:2-oxoglutarate aminotransferase, EC 2.6.1.1, 2.6.1.57, 2.6.1.27
   2-Oxoglutarate + L-Aspartate <=> L-Glutamate + Oxaloacetate  (cytosol)
   Genes: AP019716_1_1581 or AP019716_1_2242 or AP019716_1_612 or AP019716_1_792 or AP019716_1_831

2. L-Phenylalanine:2-oxoglutarate aminotransferase, EC 2.6.1.1, 2.6.1.57, 2.6.1.27
   2-Oxoglutarate + L-Phenylalanine <=> L-Glutamate + Phenylpyruvate  (cytosol)
   Genes: AP019716_1_1581 or AP019716_1_2242 or AP019716_1_612 or AP019716_1_792 or AP019716_1_831

3. L-Tyrosine:2-oxoglutarate aminotransferase, EC 2.6.1.1, 2.6.1.57, 2.6.1.27
   2-Oxoglutarate + L-Tyrosine <=> L-Glutamate + p-hydroxyphenylpyruvate  (cytosol)
   Genes: AP019716_1_1581 or AP019716_1_2242 or AP019716_1_612 or AP019716_1_792 or AP019716_1_831

4. L-Cysteine:2-oxoglutarate aminotransferase, EC 2.6.1.1, 2.6.1.57, 2.6.1.27
   2-Oxoglutarate + L-Cysteine <=> L-Glutamate + Mercaptopyruvate  (cytosol)
   Genes: AP019716_1_1581 or AP019716_1_2242 or AP019716_1_612 or AP019716_1_792 or AP019716_1_831

5. L-Cysteate:2-oxoglutarate aminotransferase, EC 2.6.1.1, 2.6.1.57, 2.6.1.27
   2-Oxoglutarate + L-Cysteate <=> L-Glutamate + 3-Sulfopyruvate  (cytosol)
   Genes: AP019716_1_1581 or AP019716_1_2242 or AP019716_1_612 or AP019716_1_792 or AP019716_1_831

6. 3-Sulfino-L-alanine:2-oxoglutarate aminotransferase, EC 2.6.1.1, 2.6.1.57, 2.6.1.27
   2-Oxoglutarate + 3-Sulfinoalanine <=> L-Glutamate + 3-Sulfinopyruvate  (cytosol)
   Genes: AP019716_1_1581 or AP019716_1_2242 or AP019716_1_612 or AP019716_1_792 or AP019716_1_831

7. L-erythro-4-Hydroxyglutamate:2-oxoglutarate aminotransferase, EC 2.6.1.1, 2.6.1.57, 2.6.1.27
   2-Oxoglutarate + (2S,4R)-2-amino-4-hydroxypentanedioate <=> L-Glutamate + (2R)-2-hydroxy-4-oxopentanedioate  (cytosol)
   Genes: AP019716_1_1581 or AP019716_1_2242 or AP019716_1_612 or AP019716_1_792 or AP019716_1_831

Genes: AP019716_1_1581, AP019716_1_2242, AP019716_1_612, AP019716_1_792, AP019716_1_831